# Microbial metabolism in diverse environments - Escherichia coli O157:H7 EDL933 (EHEC) (part 1 of 2)
KEGG pathway ece01120
Organism: Escherichia coli O157:H7 EDL933 (EHEC) (Prokaryotes > Bacteria > Enterobacteria > Escherichia)
The steps and any description are KEGG's general ones. This genome's genes are matched to them by orthology.
Class: Pathway map

Pentose phosphate pathway (Pentose phosphate cycle) (module M00004, complete in this genome)
1) beta-D-Glucose 6-phosphate <=> D-Glucono-1,5-lactone 6-phosphate. beta-D-Glucose 6-phosphate + NADP+ <=> D-Glucono-1,5-lactone 6-phosphate + NADPH + H+ (R02736, EC 1.1.1.363, 1.1.1.49). Catalysed by glucose-6-phosphate 1-dehydrogenase: zwf (Z2904). Alternatively: beta-D-Glucose 6-phosphate + NAD+ <=> D-Glucono-1,5-lactone 6-phosphate + NADH + H+ (R10907, EC 1.1.1.363). Catalysed by glucose-6-phosphate 1-dehydrogenase: zwf.
2) D-Glucono-1,5-lactone 6-phosphate <=> 6-Phospho-D-gluconate. D-Glucono-1,5-lactone 6-phosphate + H2O <=> 6-Phospho-D-gluconate (R02035, EC 3.1.1.31). Catalysed by 6-phosphogluconolactonase: ybhE (Z0938).
3) 6-Phospho-D-gluconate <=> D-Ribulose 5-phosphate. 6-Phospho-D-gluconate + NADP+ <=> D-Ribulose 5-phosphate + CO2 + NADPH + H+ (R01528, EC 1.1.1.44). Catalysed by 6-phosphogluconate dehydrogenase: gnd (Z3191). Alternatively: 6-Phospho-D-gluconate + NAD+ <=> D-Ribulose 5-phosphate + CO2 + NADH + H+ (R10221, EC 1.1.1.343). Catalysed by 6-phosphogluconate dehydrogenase: gnd.
4) D-Ribulose 5-phosphate <=> D-Xylulose 5-phosphate (R01529, EC 5.1.3.1). Catalysed by ribulose-phosphate 3-epimerase: rpe (Z4739).
5) From the product of step 3: D-Ribulose 5-phosphate <=> D-Ribose 5-phosphate. D-Ribose 5-phosphate <=> D-Ribulose 5-phosphate (R01056, EC 5.3.1.6). Catalysed by ribose 5-phosphate isomerase A: rpiA (Z4252).
6) D-Ribose 5-phosphate + D-Xylulose 5-phosphate <=> Sedoheptulose 7-phosphate + D-Glyceraldehyde 3-phosphate. Sedoheptulose 7-phosphate + D-Glyceraldehyde 3-phosphate <=> D-Ribose 5-phosphate + D-Xylulose 5-phosphate (R01641, EC 2.2.1.1). Catalysed by transketolase: tktB (Z3721), tktA (Z4279).
7) Sedoheptulose 7-phosphate + D-Glyceraldehyde 3-phosphate <=> D-Erythrose 4-phosphate + D-Fructose 6-phosphate (R08575, EC 2.2.1.2). Catalysed by transaldolase: talB (Z0008), talA (Z3720).
8) D-Erythrose 4-phosphate + D-Xylulose 5-phosphate <=> D-Fructose 6-phosphate + D-Glyceraldehyde 3-phosphate. D-Fructose 6-phosphate + D-Glyceraldehyde 3-phosphate <=> D-Erythrose 4-phosphate + D-Xylulose 5-phosphate (R01067, EC 2.2.1.1). Catalysed by transketolase: tktB, tktA.
9) D-Fructose 6-phosphate <=> alpha-D-Glucose 6-phosphate. alpha-D-Glucose 6-phosphate <=> D-Fructose 6-phosphate (R13199, EC 5.3.1.9). Catalysed by glucose-6-phosphate isomerase: pgi (Z5623).
10) alpha-D-Glucose 6-phosphate <=> beta-D-Glucose 6-phosphate (R02739, EC 5.1.3.15, 5.3.1.9). Catalysed by glucose-6-phosphate 1-epimerase: yeaD (Z2820); glucose-6-phosphate isomerase: pgi.

Trans-cinnamate degradation, trans-cinnamate => acetyl-CoA (module M00545, complete in this genome)
1) trans-Cinnamate <=> cis-3-(3-Carboxyethenyl)-3,5-cyclohexadiene-1,2-diol. trans-Cinnamate + Oxygen + NADH + H+ <=> cis-3-(3-Carboxyethenyl)-3,5-cyclohexadiene-1,2-diol + NAD+ (R06783, EC 1.14.12.19). Catalysed by 3-phenylpropionate/trans-cinnamate dioxygenase ferredoxin reductase component: hcaD (Z3814); 3-phenylpropionate/trans-cinnamate dioxygenase subunit alpha: hcaA1 (Z3809); 3-phenylpropionate/trans-cinnamate dioxygenase subunit beta: hcaA2 (Z3810); 3-phenylpropionate/trans-cinnamate dioxygenase ferredoxin component: hcaC (Z3811).
2) cis-3-(3-Carboxyethenyl)-3,5-cyclohexadiene-1,2-diol <=> trans-2,3-Dihydroxycinnamate. cis-3-(3-Carboxyethenyl)-3,5-cyclohexadiene-1,2-diol + NAD+ <=> trans-2,3-Dihydroxycinnamate + NADH + H+ (R06785, EC 1.3.1.87). Catalysed by 2,3-dihydroxy-2,3-dihydrophenylpropionate dehydrogenase: hcaB (Z3813).
3) From the substrate of step 1: trans-Cinnamate => trans-3-Hydroxycinnamate. Reaction R06781. No gene is listed for this step.
4) trans-3-Hydroxycinnamate <=> trans-2,3-Dihydroxycinnamate. trans-3-Hydroxycinnamate + Oxygen + NADH + H+ <=> trans-2,3-Dihydroxycinnamate + H2O + NAD+ (R06787, EC 1.14.13.127). Catalysed by 3-(3-hydroxy-phenyl)propionate hydroxylase: mhpA (Z0445).
5) trans-2,3-Dihydroxycinnamate <=> 2-Hydroxy-6-ketononatrienedioate. trans-2,3-Dihydroxycinnamate + Oxygen <=> 2-Hydroxy-6-ketononatrienedioate (R06788, EC 1.13.11.16). Catalysed by 2,3-dihydroxyphenylpropionate 1,2-dioxygenase: mhpB (Z0446).
6) 2-Hydroxy-6-ketononatrienedioate <=> 2-Hydroxy-2,4-pentadienoate. 2-Hydroxy-6-ketononatrienedioate + H2O <=> 2-Hydroxy-2,4-pentadienoate + Fumarate (R06789, EC 3.7.1.14). Catalysed by 2-hydroxy-6-oxonona-2,4-dienedioate hydrolase: mhpC (Z0447).
7) 2-Hydroxy-2,4-pentadienoate <=> 4-Hydroxy-2-oxopentanoate. 2-Hydroxy-2,4-pentadienoate + H2O <=> 4-Hydroxy-2-oxopentanoate (R02601, EC 4.2.1.80). Catalysed by 2-keto-4-pentenoate hydratase: mhpD (Z0448).
8) 4-Hydroxy-2-oxopentanoate <=> Acetaldehyde. Acetaldehyde + Pyruvate <=> 4-Hydroxy-2-oxopentanoate (R00750, EC 4.1.3.39). Catalysed by 4-hydroxy 2-oxovalerate aldolase: mhpE (Z0452).
9) Acetaldehyde <=> Acetyl-CoA. Acetaldehyde + CoA + NAD+ <=> Acetyl-CoA + NADH + H+ (R00228, EC 1.2.1.10). Catalysed by aldehyde dehydrogenase: eutE (Z3711); acetaldehyde dehydrogenase / alcohol dehydrogenase: adhE (Z2016); acetaldehyde dehydrogenase: mhpF (Z0450).

Lysine degradation, bacteria, L-lysine => succinate (module M00956, complete in this genome)
1) L-Lysine <=> Cadaverine. L-Lysine <=> Cadaverine + CO2 (R00462, EC 4.1.1.18). Catalysed by lysine decarboxylase: ldcC (Z0198), cadA (Z5734).
2) Cadaverine <=> 5-Aminopentanal. Cadaverine + 2-Oxoglutarate <=> 5-Aminopentanal + L-Glutamate (R12214, EC 2.6.1.82). Catalysed by putrescine aminotransferase: ygjG (Z4426).
3) 5-Aminopentanal <=> 5-Aminopentanoate. 5-Aminopentanal + NAD+ + H2O <=> 5-Aminopentanoate + NADH + H+ (R12215, EC 1.2.1.19). Catalysed by aminobutyraldehyde dehydrogenase: Z2275.
4) 5-Aminopentanoate <=> 5-Oxopentanoate. 5-Aminopentanoate + 2-Oxoglutarate <=> 5-Oxopentanoate + L-Glutamate (R02274, EC 2.6.1.48). Catalysed by 4-aminobutyrate aminotransferase / (S)-3-amino-2-methylpropionate transaminase / 5-aminovalerate transaminase: gabT (Z3960).
5) 5-Oxopentanoate <=> Glutarate. 5-Oxopentanoate + NAD+ + H2O <=> Glutarate + NADH + H+ (R02401, EC 1.2.1.20). Catalysed by succinate-semialdehyde dehydrogenase / glutarate-semialdehyde dehydrogenase: gabD (Z3959).
6) Glutarate + 2-Oxoglutarate <=> (S)-2-Hydroxyglutarate + Succinate. Glutarate + 2-Oxoglutarate + Oxygen <=> (S)-2-Hydroxyglutarate + Succinate + CO2 (R12216, EC 1.14.11.64). Catalysed by glutarate dioxygenase: Z3956.
7) (S)-2-Hydroxyglutarate <=> 2-Oxoglutarate. (S)-2-Hydroxyglutarate + Quinone <=> 2-Oxoglutarate + Hydroquinone (R12217, EC 1.1.5.13). Catalysed by (S)-2-hydroxyglutarate dehydrogenase: ygaF (Z3958).

Methylcitrate cycle (module M00982, complete in this genome)
1) Oxaloacetate + Propanoyl-CoA <=> 2-Methylcitrate. 2-Methylcitrate + CoA <=> Propanoyl-CoA + Oxaloacetate + H2O (R00931, EC 2.3.3.5). Catalysed by 2-methylcitrate synthase: prpC (Z0428).
2) 2-Methylcitrate <=> 2-Methyl-trans-aconitate. Reaction R11263. No gene is listed for this step.
3) 2-Methyl-trans-aconitate <=> (Z)-But-2-ene-1,2,3-tricarboxylate. Reaction R11264. No gene is listed for this step.
  Alternative to steps 2-3: 2-Methylcitrate <=> (Z)-But-2-ene-1,2,3-tricarboxylate. 2-Methylcitrate <=> (Z)-But-2-ene-1,2,3-tricarboxylate + H2O (R04424, EC 4.2.1.79). Catalysed by 2-methylcitrate dehydratase: prpD (Z0429).
4) (Z)-But-2-ene-1,2,3-tricarboxylate <=> (2S,3R)-3-Hydroxybutane-1,2,3-tricarboxylate. (2S,3R)-3-Hydroxybutane-1,2,3-tricarboxylate <=> (Z)-But-2-ene-1,2,3-tricarboxylate + H2O (R04425, EC 4.2.1.99). Catalysed by aconitate hydratase 2 / 2-methylisocitrate dehydratase: acnB (Z0128); aconitate hydratase A / 2-methylisocitrate dehydratase: acnA (Z2532).
5) (2S,3R)-3-Hydroxybutane-1,2,3-tricarboxylate <=> Succinate. (2S,3R)-3-Hydroxybutane-1,2,3-tricarboxylate <=> Pyruvate + Succinate (R00409, EC 4.1.3.30). Catalysed by isocitrate/methylisocitrate lyase: aceA (Z5601); methylisocitrate lyase: prpB (Z0427).
6) Succinate <=> Fumarate. Quinone + Succinate <=> Hydroquinone + Fumarate (R02164, EC 1.3.5.1). Catalysed by succinate dehydrogenase flavoprotein subunit: sdhA (Z0877); succinate dehydrogenase iron-sulfur subunit: sdhB (Z0878); succinate dehydrogenase cytochrome b subunit: sdhC (Z0875); succinate dehydrogenase membrane anchor subunit: sdhD (Z0876); succinate dehydrogenase flavoprotein subunit: frdA (Z5762); succinate dehydrogenase iron-sulfur subunit: frdB (Z5760); succinate dehydrogenase subunit C: frdC (Z5759); succinate dehydrogenase subunit D: frdD (Z5758).
7) Fumarate <=> (S)-Malate. (S)-Malate <=> Fumarate + H2O (R01082, EC 4.2.1.2). Catalysed by fumarate hydratase D: Z2703; fumarate hydratase, class I: Z0887, fumA (Z2615), fumB (Z5724); fumarate hydratase, class II: fumC (Z2614); fumarate hydratase E: yggD (Z4274).
8) (S)-Malate <=> Oxaloacetate. (S)-Malate + NAD+ <=> Oxaloacetate + NADH + H+ (R00342, EC 1.1.1.37). Catalysed by malate dehydrogenase: mdh (Z4595). Alternatively: (S)-Malate + Quinone <=> Oxaloacetate + Hydroquinone (R00361, EC 1.1.5.4). Catalysed by malate dehydrogenase (quinone): yojH (Z3468).

Ascorbate degradation, ascorbate => D-xylulose-5P (module M00550, complete in this genome)
1) Ascorbate <=> L-Ascorbate 6-phosphate. Protein N(pi)-phospho-L-histidine + Ascorbate <=> Protein histidine + L-Ascorbate 6-phosphate (R07671, EC 2.7.1.194). Catalysed by ascorbate PTS system EIIA or EIIAB component: ptxA (Z5804); ascorbate PTS system EIIB component: Z1088, sgaB (Z5803); ascorbate PTS system EIIC component: Z1087, sgaT (Z5802).
2) L-Ascorbate 6-phosphate <=> 3-Dehydro-L-gulonate 6-phosphate. L-Ascorbate 6-phosphate + H2O <=> 3-Dehydro-L-gulonate 6-phosphate (R07677, EC 3.1.1.-). Catalysed by L-ascorbate 6-phosphate lactonase: yjfR (Z5801).
3) 3-Dehydro-L-gulonate 6-phosphate <=> L-Xylulose 5-phosphate. 3-Dehydro-L-gulonate 6-phosphate + H+ <=> L-Xylulose 5-phosphate + CO2 (R07125, EC 4.1.1.85). Catalysed by 3-dehydro-L-gulonate-6-phosphate decarboxylase: sgaH (Z5805).
4) L-Xylulose 5-phosphate <=> L-Ribulose 5-phosphate. L-Ribulose 5-phosphate <=> L-Xylulose 5-phosphate (R03244, EC 5.1.3.22). Catalysed by L-ribulose-5-phosphate 3-epimerase: sgaU (Z5806).
5) L-Ribulose 5-phosphate <=> D-Xylulose 5-phosphate (R05850, EC 5.1.3.4). Catalysed by L-ribulose-5-phosphate 4-epimerase: araD (Z0069), sgaE (Z5807).

Galacturonate degradation, bacteria, galacturonate => pyruvate + glyceraldehyde-3P (module M00631, complete in this genome)
1) D-Galacturonate <=> D-Tagaturonate (R01983, EC 5.3.1.12). Catalysed by glucuronate isomerase: uxaC (Z4445).
2) D-Tagaturonate <=> D-Altronate. D-Altronate + NAD+ <=> D-Tagaturonate + NADH + H+ (R02555, EC 1.1.1.58). Catalysed by tagaturonate reductase: uxaB (Z2184).
3) D-Altronate <=> 2-Dehydro-3-deoxy-D-gluconate. D-Altronate <=> 2-Dehydro-3-deoxy-D-gluconate + H2O (R01540, EC 4.2.1.7). Catalysed by altronate hydrolase: uxaA (Z4444).
4) 2-Dehydro-3-deoxy-D-gluconate <=> 2-Dehydro-3-deoxy-6-phospho-D-gluconate. ATP + 2-Dehydro-3-deoxy-D-gluconate <=> ADP + 2-Dehydro-3-deoxy-6-phospho-D-gluconate (R01541, EC 2.7.1.45). Catalysed by 2-dehydro-3-deoxygluconokinase: kdgK (Z4940).
5) 2-Dehydro-3-deoxy-6-phospho-D-gluconate <=> Pyruvate + D-Glyceraldehyde 3-phosphate. 2-Dehydro-3-deoxy-6-phospho-D-gluconate <=> D-Glyceraldehyde 3-phosphate + Pyruvate (R05605, EC 4.1.2.14). Catalysed by 2-dehydro-3-deoxyphosphogluconate aldolase / (4S)-4-hydroxy-2-oxoglutarate aldolase: eda (Z2902).

Assimilatory sulfate reduction, sulfate => H2S (module M00176, complete in this genome)
1) Sulfate <=> Adenylyl sulfate. ATP + Sulfate <=> Diphosphate + Adenylyl sulfate (R00529, EC 2.7.7.4). Catalysed by sulfate adenylyltransferase subunit 1: cysN (Z4059); sulfate adenylyltransferase subunit 2: cysD (Z4060).
2) Adenylyl sulfate <=> 3'-Phosphoadenylyl sulfate. ATP + Adenylyl sulfate <=> ADP + 3'-Phosphoadenylyl sulfate (R00509, EC 2.7.1.25). Catalysed by adenylylsulfate kinase: cysC (Z4058).
3) 3'-Phosphoadenylyl sulfate <=> Sulfite. Thioredoxin + 3'-Phosphoadenylyl sulfate <=> Thioredoxin disulfide + Sulfite + Adenosine 3',5'-bisphosphate (R02021, EC 1.8.4.8). Catalysed by phosphoadenosine phosphosulfate reductase: cysH (Z4072).
4) Sulfite <=> Hydrogen sulfide. Hydrogen sulfide + 3 NADP+ + 3 H2O <=> Sulfite + 3 NADPH + 3 H+ (R00858, EC 1.8.1.2). Catalysed by sulfite reductase (NADPH) flavoprotein alpha-component: cysJ (Z4074); sulfite reductase (NADPH) hemoprotein beta-component: cysI (Z4073).

Dissimilatory nitrate reduction, nitrate => ammonia (module M00530, complete in this genome)
1) Nitrate => Nitrite. Nitrite + Acceptor + H2O <=> Nitrate + Reduced acceptor (R00798, EC 1.7.99.-). Catalysed by nitrate reductase / nitrite oxidoreductase, alpha subunit: narG (Z2001), narZ (Z2244); nitrate reductase / nitrite oxidoreductase, beta subunit: narH (Z2002), narY (Z2245); nitrate reductase gamma subunit: narI (Z2004), narV (Z2247); nitrate reductase (cytochrome): napA (Z3463); nitrate reductase (cytochrome), electron transfer subunit: napB (Z3460). Alternatively: Nitrate + Hydroquinone <=> Nitrite + Quinone + H2O (R09497, EC 1.7.5.1). Catalysed by nitrate reductase / nitrite oxidoreductase, alpha subunit: narG, narZ; nitrate reductase / nitrite oxidoreductase, beta subunit: narH, narY; nitrate reductase gamma subunit: narI, narV. Alternatively: 2 Ferrocytochrome + Nitrate <=> 2 Ferricytochrome + Nitrite + H2O (R03071, EC 1.9.6.1). Catalysed by nitrate reductase (cytochrome): napA.
2) Nitrite <=> Ammonia. Ammonia + 3 NAD+ + 2 H2O <=> Nitrite + 3 NADH + 3 H+ (R00787, EC 1.7.1.15). Catalysed by nitrite reductase (NADH) large subunit: nirB (Z4726); nitrite reductase (NADH) small subunit: nirD (Z4727). Alternatively: Ammonia + 2 H2O + 6 Ferricytochrome c <=> Nitrite + 6 Ferrocytochrome c + 6 H+ (R05712, EC 1.7.2.2). Catalysed by nitrite reductase (cytochrome c-552): nrfA (Z5669).

Phosphate acetyltransferase-acetate kinase pathway, acetyl-CoA => acetate (module M00579, complete in this genome)
1) Acetyl-CoA <=> Acetyl phosphate. Acetyl-CoA + Orthophosphate <=> CoA + Acetyl phosphate (R00230, EC 2.3.1.8). Catalysed by phosphate acetyltransferase: pta (Z3559).
2) Acetyl phosphate <=> Acetate. ATP + Acetate <=> ADP + Acetyl phosphate (R00315, EC 2.7.2.1). Catalysed by acetate kinase: ackA (Z3558).

Reductive pentose phosphate cycle (Calvin cycle) (module M00165, partly present)
1) CO2 + D-Ribulose 1,5-bisphosphate <=> 3-Phospho-D-glycerate. Reaction R00024. No gene is listed for this step.
2) 3-Phospho-D-glycerate <=> 3-Phospho-D-glyceroyl phosphate. ATP + 3-Phospho-D-glycerate <=> ADP + 3-Phospho-D-glyceroyl phosphate (R01512, EC 2.7.2.3). Catalysed by phosphoglycerate kinase: pgk (Z4265).
3) 3-Phospho-D-glyceroyl phosphate <=> D-Glyceraldehyde 3-phosphate. D-Glyceraldehyde 3-phosphate + Orthophosphate + NAD+ <=> 3-Phospho-D-glyceroyl phosphate + NADH + H+ (R01061, EC 1.2.1.12). Catalysed by glyceraldehyde 3-phosphate dehydrogenase (phosphorylating): gapC (Z2304), gapA (Z2818).
4) D-Glyceraldehyde 3-phosphate <=> Glycerone phosphate (R01015, EC 5.3.1.1). Catalysed by triosephosphate isomerase (TIM): tpiA (Z5464).
5) D-Glyceraldehyde 3-phosphate + Glycerone phosphate <=> D-Fructose 1,6-bisphosphate. D-Fructose 1,6-bisphosphate <=> Glycerone phosphate + D-Glyceraldehyde 3-phosphate (R01068, EC 4.1.2.13). Catalysed by fructose-bisphosphate aldolase, class II: fba (Z4263), Z5687; fructose-bisphosphate aldolase, class I: Z3260.
6) D-Fructose 1,6-bisphosphate <=> D-Fructose 6-phosphate. D-Fructose 1,6-bisphosphate + H2O <=> D-Fructose 6-phosphate + Orthophosphate (R00762, EC 3.1.3.11). Catalysed by fructose-1,6-bisphosphatase II: yggF (Z4275), glpX (Z5470); fructose-1,6-bisphosphatase I: fbp (Z5842).
7) D-Fructose 6-phosphate + D-Glyceraldehyde 3-phosphate <=> D-Erythrose 4-phosphate + D-Xylulose 5-phosphate. Reaction R01067 (tktB, tktA), as in step 8 of module M00004.
8) D-Erythrose 4-phosphate + Glycerone phosphate <=> Sedoheptulose 1,7-bisphosphate. Sedoheptulose 1,7-bisphosphate <=> Glycerone phosphate + D-Erythrose 4-phosphate (R01829, EC 4.1.2.13). Catalysed by fructose-bisphosphate aldolase, class II: fba, Z5687; fructose-bisphosphate aldolase, class I: Z3260.
9) From the product of step 7: D-Erythrose 4-phosphate + D-Fructose 6-phosphate <=> Sedoheptulose 7-phosphate + D-Glyceraldehyde 3-phosphate. Reaction R08575 (talB, talA), as in step 7 of module M00004.
10) From the product of step 8: Sedoheptulose 1,7-bisphosphate <=> Sedoheptulose 7-phosphate. Reaction R01845. No gene is listed for this step.
11) Sedoheptulose 7-phosphate + D-Glyceraldehyde 3-phosphate <=> D-Ribose 5-phosphate + D-Xylulose 5-phosphate. Reaction R01641 (tktB, tktA), as in step 6 of module M00004.
12) D-Ribose 5-phosphate <=> D-Ribulose 5-phosphate. Reaction R01056 (rpiA), as in step 5 of module M00004.
13) From the product of step 11: D-Xylulose 5-phosphate <=> D-Ribulose 5-phosphate. Reaction R01529 (rpe), as in step 4 of module M00004.
14) D-Ribulose 5-phosphate <=> D-Ribulose 1,5-bisphosphate. ATP + D-Ribulose 5-phosphate <=> ADP + D-Ribulose 1,5-bisphosphate (R01523, EC 2.7.1.19). Catalysed by phosphoribulokinase: prkB (Z4716).

Reductive citrate cycle (Arnon-Buchanan cycle) (module M00173, partly present)
1) Acetyl-CoA <=> Pyruvate. 2 Reduced ferredoxin + Acetyl-CoA + CO2 + 2 H+ <=> 2 Oxidized ferredoxin + Pyruvate + CoA (R01196, EC 1.2.7.1). Catalysed by pyruvate-ferredoxin/flavodoxin oxidoreductase: ydbK (Z2332). Alternatively: Pyruvate + CoA + Oxidized flavodoxin <=> Acetyl-CoA + CO2 + Reduced flavodoxin (R10866, EC 1.2.8.1). Catalysed by pyruvate-ferredoxin/flavodoxin oxidoreductase: ydbK.
2) Pyruvate <=> Phosphoenolpyruvate. ATP + Pyruvate + H2O <=> AMP + Phosphoenolpyruvate + Orthophosphate (R00199, EC 2.7.9.2). Catalysed by pyruvate, water dikinase: ppsA (Z2731).
3) Phosphoenolpyruvate <=> Oxaloacetate. Orthophosphate + Oxaloacetate <=> H2O + Phosphoenolpyruvate + CO2 (R00345, EC 4.1.1.31). Catalysed by phosphoenolpyruvate carboxylase: ppc (Z5514).
4) Oxaloacetate <=> (S)-Malate. Reaction R00342 (mdh), as in step 8 of module M00982.
5) (S)-Malate <=> Fumarate. Reaction R01082 (Z2703, Z0887, fumA, fumB, fumC, yggD), as in step 7 of module M00982.
6) Fumarate <=> Succinate. Reaction R02164 (sdhA, sdhB, sdhC, sdhD, frdA, frdB, frdC, frdD), as in step 6 of module M00982.
7) Succinate <=> Succinyl-CoA. ATP + Succinate + CoA <=> ADP + Orthophosphate + Succinyl-CoA (R00405, EC 6.2.1.5). Catalysed by succinyl-CoA synthetase alpha subunit: sucD (Z0883); succinyl-CoA synthetase beta subunit: sucC (Z0882).
8) Succinyl-CoA <=> 2-Oxoglutarate. Reaction R01197. No gene is listed for this step.
9) 2-Oxoglutarate <=> Isocitrate. Isocitrate + NADP+ <=> 2-Oxoglutarate + CO2 + NADPH + H+ (R00267, EC 1.1.1.42). Catalysed by isocitrate dehydrogenase: icdA (Z1865).
10) Isocitrate <=> cis-Aconitate. Isocitrate <=> cis-Aconitate + H2O (R01900, EC 4.2.1.3). Catalysed by aconitate hydratase 2 / 2-methylisocitrate dehydratase: acnB; aconitate hydratase A / 2-methylisocitrate dehydratase: acnA.
11) cis-Aconitate <=> Citrate. Citrate <=> cis-Aconitate + H2O (R01325, EC 4.2.1.3). Catalysed by aconitate hydratase 2 / 2-methylisocitrate dehydratase: acnB; aconitate hydratase A / 2-methylisocitrate dehydratase: acnA.
12) Citrate <=> (3S)-Citryl-CoA. Reaction R01322. No gene is listed for this step.
13) (3S)-Citryl-CoA <=> Oxaloacetate + Acetyl-CoA. Reaction R00354. No gene is listed for this step.

Methylaspartate cycle (module M00740, partly present)
1) Oxaloacetate + Acetyl-CoA <=> Citrate. Citrate + CoA <=> Acetyl-CoA + H2O + Oxaloacetate (R00351, EC 2.3.3.1, 2.3.3.5). Catalysed by citrate synthase: gltA (Z0873); 2-methylcitrate synthase: prpC.
2) Citrate <=> cis-Aconitate. Reaction R01325 (acnB, acnA), as in step 11 of module M00173.
3) cis-Aconitate <=> Isocitrate. Reaction R01900 (acnB, acnA), as in step 10 of module M00173.
4) Isocitrate <=> Oxalosuccinate. Isocitrate + NADP+ <=> Oxalosuccinate + NADPH + H+ (R01899, EC 1.1.1.42). Catalysed by isocitrate dehydrogenase: icdA.
5) Oxalosuccinate <=> 2-Oxoglutarate. Oxalosuccinate <=> 2-Oxoglutarate + CO2 (R00268, EC 1.1.1.42). Catalysed by isocitrate dehydrogenase: icdA.
6) 2-Oxoglutarate <=> L-Glutamate. L-Glutamate + NADP+ + H2O <=> 2-Oxoglutarate + Ammonia + NADPH + H+ (R00248, EC 1.4.1.13, 1.4.1.4). Catalysed by glutamate dehydrogenase (NADP+): gdhA (Z2793); glutamate synthase (NADPH) large chain: gltB (Z4576); glutamate synthase (NADPH) small chain: gltD (Z4577).
7) L-Glutamate <=> L-threo-3-Methylaspartate. L-threo-3-Methylaspartate <=> L-Glutamate (R00262, EC 5.4.99.1). Catalysed by methylaspartate mutase sigma subunit: Z0895; methylaspartate mutase epsilon subunit: Z0893.
8) L-threo-3-Methylaspartate <=> Mesaconate. L-threo-3-Methylaspartate <=> Mesaconate + Ammonia (R03696, EC 4.3.1.2). Catalysed by methylaspartate ammonia-lyase: Z0892.
9) Mesaconate <=> 2-Methylfumaryl-CoA. Reaction R10904. No gene is listed for this step.
10) 2-Methylfumaryl-CoA <=> L-erythro-3-Methylmalyl-CoA. Reaction R05076. No gene is listed for this step.
11) L-erythro-3-Methylmalyl-CoA <=> Glyoxylate. Reaction R00934. No gene is listed for this step.
12) Glyoxylate + Acetyl-CoA <=> L-Malyl-CoA. Reaction R00473. No gene is listed for this step.
13) L-Malyl-CoA <=> (S)-Malate. Reaction R10612. No gene is listed for this step.
14) (S)-Malate <=> Oxaloacetate. Reaction R00342 (mdh), as in step 8 of module M00982.

Lysine degradation, bacteria, L-lysine => glutarate => succinate/acetyl-CoA (module M00957, partly present)
1) L-Lysine <=> 5-Aminopentanamide. Reaction R00449. No gene is listed for this step.
2) 5-Aminopentanamide <=> 5-Aminopentanoate. Reaction R02273. No gene is listed for this step.
3) 5-Aminopentanoate <=> 5-Oxopentanoate. Reaction R02274 (gabT), as in step 4 of module M00956.
4) 5-Oxopentanoate <=> Glutarate. Reaction R02401 (gabD), as in step 5 of module M00956.
5) Glutarate + 2-Oxoglutarate <=> (S)-2-Hydroxyglutarate + Succinate. Reaction R12216 (Z3956), as in step 6 of module M00956.
6) (S)-2-Hydroxyglutarate <=> 2-Oxoglutarate. Reaction R12217 (ygaF), as in step 7 of module M00956.
7) From the product of step 4: Glutarate <=> Glutaryl-CoA. Reaction R13035. No gene is listed for this step.
8) Glutaryl-CoA <=> Crotonoyl-CoA. Reaction R02488. No gene is listed for this step.
9) Crotonoyl-CoA <=> (S)-3-Hydroxybutanoyl-CoA. (S)-3-Hydroxybutanoyl-CoA <=> Crotonoyl-CoA + H2O (R03026, EC 4.2.1.17). Catalysed by 3-hydroxyacyl-CoA dehydrogenase / enoyl-CoA hydratase / 3-hydroxybutyryl-CoA epimerase: Z3604; 3-hydroxyacyl-CoA dehydrogenase / enoyl-CoA hydratase / 3-hydroxybutyryl-CoA epimerase / enoyl-CoA isomerase: fadB (Z5367).
10) (S)-3-Hydroxybutanoyl-CoA <=> Acetoacetyl-CoA. (S)-3-Hydroxybutanoyl-CoA + NAD+ <=> Acetoacetyl-CoA + NADH + H+ (R01975, EC 1.1.1.35). Catalysed by 3-hydroxyacyl-CoA dehydrogenase / enoyl-CoA hydratase / 3-hydroxybutyryl-CoA epimerase: Z3604; 3-hydroxyacyl-CoA dehydrogenase / enoyl-CoA hydratase / 3-hydroxybutyryl-CoA epimerase / enoyl-CoA isomerase: fadB.
11) Acetoacetyl-CoA <=> Acetyl-CoA. 2 Acetyl-CoA <=> CoA + Acetoacetyl-CoA (R00238, EC 2.3.1.16, 2.3.1.9). Catalysed by acetyl-CoA C-acetyltransferase: yqeF (Z4164); acetyl-CoA acyltransferase: Z3605, fadA (Z5366).

Further reactions
  Acetyl-CoA <=> Malonyl-CoA. ATP + Acetyl-CoA + HCO3- <=> ADP + Orthophosphate + Malonyl-CoA (R00742, EC 6.4.1.2). Catalysed by acetyl-CoA carboxylase, biotin carboxylase subunit: accC (Z4616); acetyl-CoA carboxylase carboxyl transferase subunit alpha: accA (Z0197); acetyl-CoA carboxylase carboxyl transferase subunit beta: accD (Z3578); acetyl-CoA carboxylase biotin carboxyl carrier protein: accB (Z4615).
  3-Hydroxypropionyl-CoA <=> Propenoyl-CoA. 3-Hydroxypropionyl-CoA <=> Propenoyl-CoA + H2O (R03045, EC 4.2.1.17). Catalysed by 3-hydroxyacyl-CoA dehydrogenase / enoyl-CoA hydratase / 3-hydroxybutyryl-CoA epimerase: Z3604; 3-hydroxyacyl-CoA dehydrogenase / enoyl-CoA hydratase / 3-hydroxybutyryl-CoA epimerase / enoyl-CoA isomerase: fadB.
  Propenoyl-CoA <=> Propanoyl-CoA. Propanoyl-CoA + NADP+ <=> Propenoyl-CoA + NADPH + H+ (R00919, EC 1.3.1.-). Catalysed by acrylyl-CoA reductase (NADPH): yhdH (Z4612).
  (R)-Methylmalonyl-CoA <=> Succinyl-CoA (R00833, EC 5.4.99.2). Catalysed by methylmalonyl-CoA mutase: sbm (Z4254).
  2-Hydroxymuconate <=> gamma-Oxalocrotonate (R03966, EC 5.3.2.6). Catalysed by 4-oxalocrotonate tautomerase: ydcE (Z2252).
  2-Hydroxy-5-methyl-cis,cis-muconate <=> 2-Oxo-5-methyl-cis-muconate (R05389, EC 5.3.2.6). Catalysed by 4-oxalocrotonate tautomerase: ydcE.
  L-Lysine <=> D-Lysine (R00460, EC 5.1.1.10). Catalysed by amino-acid racemase: ygeA (Z4160).
  (R)-2-Hydroxyglutarate <=> 2-Oxoglutarate (R13036, EC 1.1.-.-). Catalysed by (R)-2-hydroxyglutarate dehydrogenase: ydiJ (Z2715).
  Glycine <=> L-Serine. 5,10-Methylenetetrahydrofolate + Glycine + H2O <=> Tetrahydrofolate + L-Serine (R00945, EC 2.1.2.1). Catalysed by glycine hydroxymethyltransferase: glyA (Z3827).
  Hydroxypyruvate <=> D-Glycerate. D-Glycerate + NAD+ <=> Hydroxypyruvate + NADH + H+ (R01388, EC 1.1.1.81). Catalysed by glyoxylate/hydroxypyruvate/2-ketogluconate reductase: yiaE (Z4978); glyoxylate/hydroxypyruvate reductase: ycdW (Z1666).
  D-Glycerate <=> 2-Phospho-D-glycerate. D-Glycerate + ATP <=> 2-Phospho-D-glycerate + ADP (R08572, EC 2.7.1.165). Catalysed by glycerate 2-kinase: ybbZ (Z0669), yhaD (Z4476).
  2-Phospho-D-glycerate <=> Phosphoenolpyruvate. 2-Phospho-D-glycerate <=> Phosphoenolpyruvate + H2O (R00658, EC 4.2.1.11). Catalysed by enolase 1/2/3: eno (Z4094).
  5-Carboxy-2-pentenoyl-CoA <=> (3S)-3-Hydroxyadipyl-CoA. 5-Carboxy-2-pentenoyl-CoA + H2O <=> (3S)-3-Hydroxyadipyl-CoA (R06942, EC 4.2.1.17). Catalysed by 3-hydroxyacyl-CoA dehydrogenase / enoyl-CoA hydratase / 3-hydroxybutyryl-CoA epimerase: Z3604; 3-hydroxyacyl-CoA dehydrogenase / enoyl-CoA hydratase / 3-hydroxybutyryl-CoA epimerase / enoyl-CoA isomerase: fadB.
  (3S)-3-Hydroxyadipyl-CoA <=> 3-Oxoadipyl-CoA. (3S)-3-Hydroxyadipyl-CoA + NAD+ <=> 3-Oxoadipyl-CoA + NADH + H+ (R06941, EC 1.1.1.35). Catalysed by 3-hydroxyacyl-CoA dehydrogenase / enoyl-CoA hydratase / 3-hydroxybutyryl-CoA epimerase: Z3604; 3-hydroxyacyl-CoA dehydrogenase / enoyl-CoA hydratase / 3-hydroxybutyryl-CoA epimerase / enoyl-CoA isomerase: fadB.
  3-Oxoadipyl-CoA <=> Succinyl-CoA. Succinyl-CoA + Acetyl-CoA <=> CoA + 3-Oxoadipyl-CoA (R00829, EC 2.3.1.16). Catalysed by acetyl-CoA acyltransferase: Z3605, fadA.
  Acetate <=> Acetyl-CoA. ATP + Acetate + CoA <=> AMP + Diphosphate + Acetyl-CoA (R00235, EC 6.2.1.1). Catalysed by acetyl-CoA synthetase: acs (Z5668).
  CO2 <=> Formate. CO2 + Hydrogen <=> Formate (R12754, EC 1.17.98.5). Catalysed by formate dehydrogenase (hydrogenase) / hydrogen-dependent carbon dioxide reductase: fdhF (Z5678).
  10-Formyltetrahydrofolate <=> 5,10-Methenyltetrahydrofolate. 5,10-Methenyltetrahydrofolate + H2O <=> 10-Formyltetrahydrofolate + H+ (R01655, EC 3.5.4.9). Catalysed by methylenetetrahydrofolate dehydrogenase (NADP+) / methenyltetrahydrofolate cyclohydrolase: folD (Z0684).
  5,10-Methenyltetrahydrofolate <=> 5,10-Methylenetetrahydrofolate. 5,10-Methylenetetrahydrofolate + NADP+ <=> 5,10-Methenyltetrahydrofolate + NADPH (R01220, EC 1.5.1.5). Catalysed by methylenetetrahydrofolate dehydrogenase (NADP+) / methenyltetrahydrofolate cyclohydrolase: folD.
  5,10-Methylenetetrahydrofolate <=> 5-Methyltetrahydrofolate. 5-Methyltetrahydrofolate + NAD+ <=> 5,10-Methylenetetrahydrofolate + NADH + H+ (R07168, EC 1.5.1.54). Catalysed by methylenetetrahydrofolate reductase (NADH): metF (Z5496).
  (2R)-3-Sulfolactate <=> 3-Sulfopyruvate. (2R)-3-Sulfolactate + NAD+ <=> 3-Sulfopyruvate + NADH + H+ (R07136, EC 1.1.1.37). Catalysed by malate dehydrogenase: mdh.
  L-Aspartate <=> 4-Phospho-L-aspartate. ATP + L-Aspartate <=> ADP + 4-Phospho-L-aspartate (R00480, EC 2.7.2.4). Catalysed by aspartate kinase: lysC (Z5622); bifunctional aspartokinase / homoserine dehydrogenase 1: thrA (Z0002); bifunctional aspartokinase / homoserine dehydrogenase 2: metL (Z5495).
  4-Phospho-L-aspartate <=> L-Aspartate 4-semialdehyde. L-Aspartate 4-semialdehyde + Orthophosphate + NADP+ <=> 4-Phospho-L-aspartate + NADPH + H+ (R02291, EC 1.2.1.11). Catalysed by aspartate-semialdehyde dehydrogenase: asd (Z4797).
  D-Fructose 6-phosphate <=> D-Fructose 1,6-bisphosphate. ATP + D-Fructose 6-phosphate <=> ADP + D-Fructose 1,6-bisphosphate (R00756, EC 2.7.1.11). Catalysed by 6-phosphofructokinase 1: pfkA (Z5460); 6-phosphofructokinase 2: pfkB (Z2752).
  6-Phospho-D-gluconate <=> 2-Dehydro-3-deoxy-6-phospho-D-gluconate. 6-Phospho-D-gluconate <=> 2-Dehydro-3-deoxy-6-phospho-D-gluconate + H2O (R02036, EC 4.2.1.12). Catalysed by phosphogluconate dehydratase: edd (Z2903).
  Oxaloacetate <=> Phosphoenolpyruvate. ATP + Oxaloacetate <=> ADP + Phosphoenolpyruvate + CO2 (R00341, EC 4.1.1.49). Catalysed by phosphoenolpyruvate carboxykinase (ATP): pckA (Z4758).
  (S)-Malate <=> Pyruvate + CO2. (S)-Malate + NADP+ <=> Pyruvate + CO2 + NADPH + H+ (R00216, EC 1.1.1.40). Catalysed by malate dehydrogenase (oxaloacetate-decarboxylating)(NADP+): Z3719.
  Acetaldehyde <=> Acetate. Acetaldehyde + NADP+ + H2O <=> Acetate + NADPH + H+ (R00711, EC 1.2.1.-). Catalysed by aldehyde dehydrogenase: aldB (Z5008).
  Ethylene glycol <=> Glycolaldehyde. Ethylene glycol + NAD+ <=> Glycolaldehyde + NADH + H+ (R01781, EC 1.1.1.77). Catalysed by lactaldehyde reductase: fucO (Z4116).
  Glycolaldehyde <=> Glycolate. Glycolaldehyde + NAD+ + H2O <=> Glycolate + NADH + H+ (R01333, EC 1.2.1.21). Catalysed by lactaldehyde dehydrogenase / glycolaldehyde dehydrogenase: aldA (Z2306).
  Glycolate <=> Glyoxylate. Glycolate + NADP+ <=> Glyoxylate + NADPH + H+ (R00465, EC 1.1.1.79). Catalysed by glyoxylate/hydroxypyruvate/2-ketogluconate reductase: yiaE; glyoxylate/hydroxypyruvate reductase: ycdW.
  Succinate + 2-Hydroxy-2,4-pentadienoate <=> 2-Hydroxy-6-oxonona-2,4-diene-1,9-dioate. 2-Hydroxy-2,4-pentadienoate + Succinate <=> 2-Hydroxy-6-oxonona-2,4-diene-1,9-dioate + H2O (R02603, EC 3.7.1.14). Catalysed by 2-hydroxy-6-oxonona-2,4-dienedioate hydrolase: mhpC.
  (S)-Malate <=> Glyoxylate. (S)-Malate + CoA <=> Acetyl-CoA + H2O + Glyoxylate (R00472, EC 2.3.3.9). Catalysed by malate synthase: aceB (Z5600).
  Pyruvate <=> Phosphoenolpyruvate. ATP + Pyruvate <=> ADP + Phosphoenolpyruvate (R00200, EC 2.7.1.40). Catalysed by pyruvate kinase: pykF (Z2704), pykA (Z2906).
  Pyruvate <=> Acetyl-CoA. Pyruvate + CoA + NAD+ <=> Acetyl-CoA + CO2 + NADH + H+ (R00209, EC 1.2.1.104). Catalysed by pyruvate dehydrogenase E1 component: aceE (Z0124); dihydrolipoyl dehydrogenase: lpdA (Z0126); pyruvate dehydrogenase E2 component (dihydrolipoyllysine-residue acetyltransferase): aceF (Z0125).
  Pyruvate <=> Acetyl-CoA. Acetyl-CoA + Formate <=> CoA + Pyruvate (R00212, EC 2.3.1.54). Catalysed by formate C-acetyltransferase: pflB (Z1248), tdcE (Z4466).
  Succinate semialdehyde <=> Succinate. Succinate semialdehyde + NAD+ + H2O <=> Succinate + NADH + H+ (R00713, EC 1.2.1.16, 1.2.1.24). Catalysed by succinate-semialdehyde dehydrogenase / glutarate-semialdehyde dehydrogenase: gabD; succinate-semialdehyde dehydrogenase: yneI (Z2178).
  Succinate semialdehyde <=> Succinate. Succinate semialdehyde + NADP+ + H2O <=> Succinate + NADPH + H+ (R00714, EC 1.2.1.16, 1.2.1.79). Catalysed by succinate-semialdehyde dehydrogenase / glutarate-semialdehyde dehydrogenase: gabD; succinate-semialdehyde dehydrogenase: yneI.
  L-Glutamate <=> L-Glutamine. 2 L-Glutamate + NADP+ <=> L-Glutamine + 2-Oxoglutarate + NADPH + H+ (R00114, EC 1.4.1.13). Catalysed by glutamate synthase (NADPH) large chain: gltB; glutamate synthase (NADPH) small chain: gltD.
  2-Oxoglutarate <=> Succinyl-CoA. 2-Oxoglutarate + CoA + NAD+ <=> Succinyl-CoA + CO2 + NADH + H+ (R08549, EC 1.2.1.105). Catalysed by 2-oxoglutarate dehydrogenase E1 component: sucA (Z0880); dihydrolipoyl dehydrogenase: lpdA; 2-oxoglutarate dehydrogenase E2 component (dihydrolipoamide succinyltransferase): sucB (Z0881).
